One subsystem of S77_minglc_871_04-11-2021 (andreas-wagner-uzh/community-assembly-2022), a genome-scale metabolic model of an organism or community that the file does not name: 4 reactions.
The model file names no subsystems; reactions are grouped by the subsystem or pathway that their identifiers have in BiGG, VMH, KEGG or MetaCyc, so a group may be only a fragment of its pathway.

1. Phosphoenolpyruvate 2,3-phosphonomutase
   Phosphoenolpyruvate <-> 3-Phosphonopyruvate  (cytosol)

2. rxn02844
   L-Glutamate + 3-Phosphonopyruvate -> 2-Oxoglutarate + Phosphonoalanine  (cytosol)

3. (2-Aminoethyl)phosphonate:pyruvate aminotransferase
   Pyruvate + Ciliatine <-> L-Alanine + Phosphonoacetaldehyde  (cytosol)

4. 2-Phosphonoacetaldehyde phosphonohydrolase
   H2O + Phosphonoacetaldehyde -> Phosphate + Acetaldehyde  (cytosol)

Subsystem: Phosphonate and phosphinate metabolism